iFF708 (Sophlechim/Modelagem-in-silico-de-plataformas-microbianas-em-escala-gen-mica), a genome-scale metabolic model of Saccharomyces cerevisiae S288C: subsystems with one or two reactions

1. Aldehyde dehydrogenase, mitochondrial 1, EC 1.2.1.3
   4-aminobutanal_C4H9NO + NAD(+)_C21H27N7O14P2 => gamma-aminobutyrate_C4H9NO2 + NADH_C21H29N7O14P2  (mitochondrion)
2. Aldehyde dehydrogenase 5, mitochondrial, EC 1.2.1.3
   (S)-lactaldehyde_C3H6O2 + NAD(+)_C21H27N7O14P2 <=> NADH_C21H29N7O14P2 + (S)-lactate_C3H6O3  (mitochondrion)
   Genes: ALD5 [YER073W]
Subsystem: Beta-alanine metabolism

1. Biomass production
   0.0036 dTMP_C10H15N2O8P + 0.0017 phosphatidylserine_C8H12NO10PR2 + 0.0507 L-methionine_C5H11NO2S + 0.1647 L-proline_C5H9NO2 + 0.1339 L-phenylalanine_C9H11NO2 + 0.1854 L-serine_C3H7NO3 + 0.8079 mannan_C6H10O5 + 0.0015 zymosterol_C27H44O + 0.1017 L-asparagine_C4H8N2O3 + 0.046 AMP_C10H14N5O7P + 0.2975 L-aspartate_C4H7NO4 + 0.0066 L-cysteine_C3H7NO2S + 0.006 phosphatidylcholines_C10H19NO8PR2 + 0.0234 alpha,alpha-trehalose_C12H22O11 + 0.046 GMP_C10H14N5O8P + 0.0045 phosphatidylethanolamines_C7H12NO8PR2 + 0.0006 phosphatidate_C5H7O8PR2 + 0.1927 L-isoleucine_C6H13NO2 + 0.0007 ergosterol_C28H44O + 0.0053 1-phosphatidyl-1D-myo-inositols_C11H17O13PR2 + 0.2964 L-leucine_C6H13NO2 + 0.1914 L-threonine_C4H9NO3 + 0.0284 L-tryptophan_C11H12N2O2 + 0.0036 dAMP_C10H14N5O6P + 0.2646 L-valine_C5H11NO2 + 0.2862 L-lysine_C6H14N2O2 + 0.0599 UMP_C9H13N2O9P + 1.1348 1,3-beta-D-glucan + 0.0024 dGMP_C10H14N5O7P + 0.3018 L-glutamate_C5H9NO4 + 0.0066 triglycerides_C6H5O6R3 + 0.02 sulfate_H2O4S + 0.102 L-tyrosine_C9H11NO3 + 0.4588 L-alanine_C3H7NO2 + 59.276 ATP_C10H16N5O13P3 + 0.1054 L-glutamine_C5H10N2O3 + 0.0447 CMP_C9H14N3O8P + 0.5185 glycogen_C24H42O21 + 0.0024 dCMP_C9H14N3O7P + 0.2904 glycine_C2H5NO2 + 0.0663 L-histidine_C6H9N3O2 + 0.1607 L-arginine_C6H14N4O2 => 59.305 phosphate_H3O4P + biomass + 59.276 ADP_C10H15N5O10P2  (cytosol)
Subsystem: Other

1. D-arabinose dehydrogenase [NAD(P)+] heavy chain, EC 1.1.1.117
   D-arabinose_C5H10O5 + NADP(+)_C21H28N7O17P3 => NADPH_C21H30N7O17P3 + D-arabinono-1,4-lactone_C5H8O5  (cytosol)
   Genes: ARA1 [YBR149W]
2. D-arabinose dehydrogenase [NAD(P)+] heavy chain, EC 1.1.1.117
   D-arabinose_C5H10O5 + NAD(+)_C21H27N7O14P2 => D-arabinono-1,4-lactone_C5H8O5 + NADH_C21H29N7O14P2  (cytosol)
   Genes: ARA1 [YBR149W]
Subsystem: Arabinose metabolism

1. Probable hydrolase NIT2, EC 3.5.-.-
   gamma-amino-gamma-cyanobutanoate_C5H8N2O2 => L-glutamate_C5H9NO4 + NH3_H3N  (cytosol)
   Genes: NIT2 [YJL126W]
2. Probable hydrolase NIT2, EC 3.5.-.-
   alpha-aminopropiononitrile_C3H6N2 => NH3_H3N + L-alanine_C3H7NO2  (cytosol)
   Genes: NIT2 [YJL126W]
Subsystem: Cyanoamino acid metabolism

1. Transport of sn-glycerol 3-phosphate, mitochondrial
   sn-glycerol 3-phosphate_C3H9O6P [cytosol] => sn-glycerol 3-phosphate_C3H9O6P [mitochondrion]
2. Transport of glycerone phosphate, mitochondrial
   glycerone phosphate_C3H7O6P [mitochondrion] => glycerone phosphate_C3H7O6P [cytosol]
Subsystem: Glycerol phosphate shuttle